Lysine metabolism in Streptococcus equinus ATCC 9812
Subsystem of AGORA2 Streptococcus equinus ATCC 9812, a genome-scale metabolic model of Streptococcus equinus ATCC 9812, version 2.01. It holds 8 reactions and 7 genes.

1. 4-hydroxy-tetrahydrodipicolinate synthase (4HTHDS)
   L-Aspartate 4-semialdehyde + Pyruvate ⇌ 4-hydroxy-tetrahydrodipicolinate + H2O + H+  (cytosol)
   Genes: 525379.3.85.peg

2. 4-hydroxy-tetrahydrodipicolinate reductase (4HTHDR)
   4-hydroxy-tetrahydrodipicolinate + H+ + NADH ⇌ H2O + NAD+ + 2,3,4,5-Tetrahydrodipicolinate  (cytosol)
   Genes: 525379.3.286.peg

3. L,L-diaminopimelate aminotransferase (26DAPLLAT), EC 2.6.1.83
   LL-2,6-Diaminoheptanedioate + 2-Oxoglutarate ⇌ L-glutamate + H2O + H+ + 2,3,4,5-Tetrahydrodipicolinate  (cytosol)
   Genes: 525379.3.881.peg

4. Acetyl-L,L-diaminopimelate aminotransferase (ACEDIPIT), EC 2.6.1.-
   2-Oxoglutarate + N6-Acetyl-LL-2,6-diaminoheptanedioate ⇌ N Acetyl L 2 amino 6 oxopimelate + L-glutamate  (cytosol)
   Genes: 525379.3.880.peg

5. N-acetyl-L,L-diaminopimelate deacetylase irreversible (DAPDAi)
   H2O + N6-Acetyl-LL-2,6-diaminoheptanedioate → LL-2,6-Diaminoheptanedioate + Acetate  (cytosol)
   Genes: 525379.3.peg.880

6. diaminopimelate epimerase (DAPE), EC 5.1.1.7
   LL-2,6-Diaminoheptanedioate ⇌ meso-2,6-Diaminoheptanedioate  (cytosol)

7. dihydrodipicolinate synthase (DHDPS), EC 4.3.3.7
   L-Aspartate 4-semialdehyde + Pyruvate → 2,3-Dihydrodipicolinate + 2 H2O + H+  (cytosol)
   Genes: 525379.3.peg.85

8. dihydrodipicolinate reductase (NADPH) (DHDPRy), EC 1.3.1.26
   2,3-Dihydrodipicolinate + H+ + NADPH → NADP+ + 2,3,4,5-Tetrahydrodipicolinate  (cytosol)
   Genes: 525379.3.peg.286

Genes: 525379.3.881.peg, 525379.3.286.peg, 525379.3.85.peg, 525379.3.880.peg, 525379.3.peg.880, 525379.3.peg.286, 525379.3.peg.85